One subsystem of Shewanella_sp_S8_bc8_testmultiplegenomes (TheMEMOLab/SalmonMicrobialGenomeAtlas_SMGA), a genome-scale metabolic model of Shewanella sp. S8: 12 reactions and 10 genes.

1. 3-methyl-2-oxobutanoate hydroxymethyltransferase, EC 2.1.2.11
   3-methyl-2-oxobutanoate + H2O + 5,10-Methylenetetrahydrofolate => 2-Dehydropantoate + 5,6,7,8-Tetrahydrofolate  (cytosol)
   Genes: Shewanella_sp._S8_bc8__testmultiplegenomes.RAST.CDS.4543 or Shewanella_sp._S8_bc8__testmultiplegenomes.RAST.CDS.2422

2. 2 dehydropantoate 2 reductase
   2-Dehydropantoate + H+ + NADPH <=> NADP+ + (R)-Pantoate  (cytosol)
   Genes: Shewanella_sp._S8_bc8__testmultiplegenomes.RAST.CDS.4515

3. pantothenate synthase, EC 6.3.2.1
   beta-alanine + ATP + (R)-Pantoate => AMP + H+ + (R)-Pantothenate + Diphosphate  (cytosol)
   Genes: Shewanella_sp._S8_bc8__testmultiplegenomes.RAST.CDS.4544

4. Pantothenate Kinase, EC 2.7.1.33
   ATP + (R)-Pantothenate => D-4-Phosphopantothenate + ADP + H+  (cytosol)
   Genes: Shewanella_sp._S8_bc8__testmultiplegenomes.RAST.CDS.632

5. Phosphopantothenate-Cysteine Ligase, EC 6.3.2, 6.3.2.5
   D-4-Phosphopantothenate + ATP + L-cysteine => N-((R)-4-Phosphopantothenoyl)-L-cysteine + AMP + H+ + Diphosphate  (cytosol)
   Genes: Shewanella_sp._S8_bc8__testmultiplegenomes.RAST.CDS.427

6. Phosphopantothenoylcysteine Decarboxylase, EC 4.1.1.36
   N-((R)-4-Phosphopantothenoyl)-L-cysteine + H+ => CO2 + Pantetheine 4-phosphate  (cytosol)
   Genes: Shewanella_sp._S8_bc8__testmultiplegenomes.RAST.CDS.427

7. Phosphopantetheine Adenylyltransferase (Ec 2.7.7.3)
   ATP + H+ + Pantetheine 4-phosphate => Dephospho-CoA + Diphosphate  (cytosol)
   Genes: Shewanella_sp._S8_bc8__testmultiplegenomes.RAST.CDS.886

8. Dephospho Coenzyme A Kinase, EC 2.7.1.24
   ATP + Dephospho-CoA => ADP + CoA + H+  (cytosol)
   Genes: Shewanella_sp._S8_bc8__testmultiplegenomes.RAST.CDS.1368

9. ATP:Pantothenate 4-Phosphotransferase
   ATP + pantetheine <=> ADP + H+ + Pantetheine 4-phosphate  (cytosol)
   Genes: Shewanella_sp._S8_bc8__testmultiplegenomes.RAST.CDS.632

10. (R)-4-Phosphopantothenate:L-Cysteine Ligase Ec:6.3.2.5
   D-4-Phosphopantothenate + CTP + L-cysteine => N-((R)-4-Phosphopantothenoyl)-L-cysteine + CMP + H+ + Diphosphate  (cytosol)
   Genes: Shewanella_sp._S8_bc8__testmultiplegenomes.RAST.CDS.427

11. acyl-carrier protein synthase, EC 2.7.8.7
   apoprotein + CoA => acyl carrier protein + H+ + adenosine 3,5-bismonophosphate(4-)  (cytosol)
   Genes: Shewanella_sp._S8_bc8__testmultiplegenomes.RAST.CDS.4088

12. [acyl-carrier-protein] phosphodiesterase, EC 3.1.4.14
   acyl carrier protein + H2O => apoprotein + H+ + Pantetheine 4-phosphate  (cytosol)
   Genes: Shewanella_sp._S8_bc8__testmultiplegenomes.RAST.CDS.2486

Genes: Shewanella_sp._S8_bc8__testmultiplegenomes.RAST.CDS.4088, Shewanella_sp._S8_bc8__testmultiplegenomes.RAST.CDS.2486, Shewanella_sp._S8_bc8__testmultiplegenomes.RAST.CDS.1368, Shewanella_sp._S8_bc8__testmultiplegenomes.RAST.CDS.4515, Shewanella_sp._S8_bc8__testmultiplegenomes.RAST.CDS.4543, Shewanella_sp._S8_bc8__testmultiplegenomes.RAST.CDS.2422, Shewanella_sp._S8_bc8__testmultiplegenomes.RAST.CDS.4544, Shewanella_sp._S8_bc8__testmultiplegenomes.RAST.CDS.632, Shewanella_sp._S8_bc8__testmultiplegenomes.RAST.CDS.427, Shewanella_sp._S8_bc8__testmultiplegenomes.RAST.CDS.886

Subsystem: CoA synthesis